Lactobacillus plantarum strain B21 (Tjmoutinho/Lactobacillus): Terpenoid backbone biosynthesis
Organism: Lactiplantibacillus plantarum
9 reactions and 13 genes.
The model file names no subsystems; reactions are grouped by the subsystem or pathway that their identifiers have in BiGG, VMH, KEGG or MetaCyc, so a group may be only a fragment of its pathway.

- ATP + Mevalonic acid <-> ADP + H+ + 5-phosphomevalonate in the cytosol. ATP:(R)-mevalonate 5-phosphotransferase (EC 2.7.1.36), encoded by 1590_._144_._peg_._1497 or (1590_._144_._peg_._164 or 1590_._144_._peg_._2805 or 1590_._144_._peg_._3134).
- ATP + H+ + 5-phosphomevalonate <-> ADP + 5-diphosphomevalonate in the cytosol. ATP:(R)-5-phosphomevalonate phosphotransferase (EC 2.7.4.2), encoded by 1590_._144_._peg_._1495.
- ATP + 5-diphosphomevalonate -> ADP + Phosphate + CO2 + Isopentenyldiphosphate in the cytosol. ATP:(R)-5-diphosphomevalonate carboxy-lyase (adding ATP; isopentenyl-diphosphate-forming) (EC 4.1.1.33), encoded by 1590_._144_._peg_._1496.
- Isopentenyldiphosphate + Farnesyldiphosphate -> PPi + H+ + Geranylgeranyl diphosphate in the cytosol. trans,trans-Farnesyl-diphosphate:isopentenyl-diphosphate farnesyltranstransferase (EC 2.5.1.29), encoded by (1590_._144_._peg_._919 or 1590_._144_._peg_._984) or 1590_._144_._peg_._920.
- Isopentenyldiphosphate <-> DMAPP in the cytosol. Isopentenyl-diphosphate delta3-delta2-isomerase (EC 5.3.3.2), encoded by 1590_._144_._peg_._1494.
- Isopentenyldiphosphate + DMAPP -> PPi + H+ + Geranyldiphosphate in the cytosol. Dimethylallyl-diphosphate:isopentenyl-diphosphate (EC 2.5.1.1), encoded by 1590_._144_._peg_._1377.
- Isopentenyldiphosphate + Geranyldiphosphate -> PPi + H+ + Farnesyldiphosphate in the cytosol. Geranyl-diphosphate:isopentenyl-diphosphate geranyltrans-transferase (EC 2.5.1.10), encoded by 1590_._144_._peg_._1377 or 1590_._144_._peg_._1377.
- 8 Isopentenyldiphosphate + Farnesyldiphosphate <-> 8 PPi + 8 H+ + Bactoprenyl diphosphate in the cytosol. Undecaprenyl diphosphate synthase (EC 2.5.1.31), encoded by 1590_._144_._peg_._1759.
- 2 NAD + CoA + Mevalonic acid <-> 2 NADH + 2 H+ + HMG-CoA in the cytosol. (R)-Mevalonate:NAD+ oxidoreductase (CoA-acetylating) (EC 1.1.1.88), encoded by 1590_._144_._peg_._418.